Transport, Outer Membrane Porin in Escherichia coli (genome 562.11317) (part 1 of 2)
Subsystem of BiGGr 562_11317, a genome-scale metabolic model of Escherichia coli (genome 562.11317). It holds 275 reactions and 8 genes.
The model file names no subsystems; reactions are grouped by the subsystem or pathway that their identifiers have in BiGG, VMH, KEGG or MetaCyc, so a group may be only a fragment of its pathway.

1. meso-2,6-Diaminoheptanedioate transport via diffusion (extracellular to periplasm) (26DAHtex)
   meso-2,6-diaminopimelic acid dizwitterion [extracellular space] <=> meso-2,6-diaminopimelic acid dizwitterion [periplasm]
   Genes: MMJEMHGJ_03815 or MMJEMHGJ_03126 or MMJEMHGJ_02688 or MMJEMHGJ_01815

2. 3-hydroxycinnamic acid transport via diffusion (extracellular to periplasm) (HCINNMtex)
   trans-3-coumarate [extracellular space] <=> trans-3-coumarate [periplasm]
   Genes: MMJEMHGJ_03815 or MMJEMHGJ_03126 or MMJEMHGJ_02688 or MMJEMHGJ_01815

3. 3-(3-hydroxyphenyl)propionate transport via diffusion (extracellular to periplasm) (HPPPNtex)
   3-(3-hydroxyphenyl)propanoate [extracellular space] <=> 3-(3-hydroxyphenyl)propanoate [periplasm]
   Genes: MMJEMHGJ_03126 or MMJEMHGJ_02688 or MMJEMHGJ_01815 or MMJEMHGJ_03815

4. Acetate transport via diffusion (extracellular to periplasm) (ACtex)
   acetate [extracellular space] <=> acetate [periplasm]
   Genes: MMJEMHGJ_03815 or MMJEMHGJ_03126 or MMJEMHGJ_02688 or MMJEMHGJ_01815

5. acetaldehyde transport via diffusion (extracellular to periplasm) (ACALDtex)
   acetaldehyde [extracellular space] <=> acetaldehyde [periplasm]
   Genes: MMJEMHGJ_03815 or MMJEMHGJ_03126 or MMJEMHGJ_02688 or MMJEMHGJ_01815

6. N-acetyl-D-mannosamine transport via diffusion (extracellular to periplasm) (ACMANAtex)
   N-acetyl-D-mannosamine [extracellular space] <=> N-acetyl-D-mannosamine [periplasm]
   Genes: MMJEMHGJ_01815 or MMJEMHGJ_03815 or MMJEMHGJ_03126 or MMJEMHGJ_02688

7. N-acetylmuramate transport via diffusion (extracellular to periplasm) (__Ecoli_panGEMs__ACMUMtex)
   N-Acetylmuramate [extracellular space] => N-Acetylmuramate [periplasm]
   Genes: MMJEMHGJ_03815 or MMJEMHGJ_03126 or MMJEMHGJ_02688 or MMJEMHGJ_01815

8. L-glutamate transport via diffusion (extracellular to periplasm) (GLUtex)
   L-glutamate(1-) [extracellular space] <=> L-glutamate(1-) [periplasm]
   Genes: MMJEMHGJ_03815 or MMJEMHGJ_03126 or MMJEMHGJ_02688 or MMJEMHGJ_01815

9. Glycine transport via diffusion (extracellular to periplasm) (GLYtex)
   glycine [extracellular space] <=> glycine [periplasm]
   Genes: MMJEMHGJ_03815 or MMJEMHGJ_03126 or MMJEMHGJ_02688 or MMJEMHGJ_01815

10. Glyceraldehyde transport via diffusion (extracellular to periplasm) (GLYALDtex)
   D-glyceraldehyde [extracellular space] <=> D-glyceraldehyde [periplasm]
   Genes: MMJEMHGJ_03815 or MMJEMHGJ_03126 or MMJEMHGJ_02688 or MMJEMHGJ_01815

11. Glycine betaine transport via diffusion (extracellular to periplasm) (GLYBtex)
   glycine betaine [extracellular space] <=> glycine betaine [periplasm]
   Genes: MMJEMHGJ_03815 or MMJEMHGJ_03126 or MMJEMHGJ_02688 or MMJEMHGJ_01815

12. glycerol transport via diffusion (extracellular to periplasm) (GLYCtex)
   glycerol [extracellular space] <=> glycerol [periplasm]
   Genes: MMJEMHGJ_03815 or MMJEMHGJ_03126 or MMJEMHGJ_02688 or MMJEMHGJ_01815

13. Glycerol-3-phosphate transport via diffusion (extracellular to periplasm) (GLYC3Ptex)
   sn-glycerol 3-phosphate(2-) [extracellular space] <=> sn-glycerol 3-phosphate(2-) [periplasm]
   Genes: MMJEMHGJ_03815 or MMJEMHGJ_03126 or MMJEMHGJ_02688 or MMJEMHGJ_01815

14. glycolate transport via diffusion (extracellular to periplasm) (GLYCLTtex)
   glycolate [extracellular space] <=> glycolate [periplasm]
   Genes: MMJEMHGJ_03815 or MMJEMHGJ_03126 or MMJEMHGJ_02688 or MMJEMHGJ_01815

15. GTP transport via diffusion (extracellular to periplasm) (GTPtex)
   GTP(4-) [extracellular space] <=> GTP(4-) [periplasm]
   Genes: MMJEMHGJ_02688 or MMJEMHGJ_01815 or MMJEMHGJ_03815 or MMJEMHGJ_03126

16. proton transport via diffusion (extracellular to periplasm) (Htex)
   hydron [extracellular space] <=> hydron [periplasm]
   Genes: MMJEMHGJ_03815 or MMJEMHGJ_03126 or MMJEMHGJ_02688 or MMJEMHGJ_01815

17. hydrogen transport via diffusion (extracellular to periplasm) (H2tex)
   dihydrogen [extracellular space] <=> dihydrogen [periplasm]
   Genes: MMJEMHGJ_03815 or MMJEMHGJ_03126 or MMJEMHGJ_02688 or MMJEMHGJ_01815

18. H2O transport via diffusion (extracellular to periplasm) (H2Otex)
   water [extracellular space] <=> water [periplasm]
   Genes: MMJEMHGJ_00197 or MMJEMHGJ_02718 or MMJEMHGJ_03095 or MMJEMHGJ_01815 or MMJEMHGJ_03815 or MMJEMHGJ_02688 or MMJEMHGJ_03126

19. 1,5-Diaminopentane transport via diffusion (extracellular to periplasm) (DAPtex)
   cadaverine(2+) [extracellular space] <=> cadaverine(2+) [periplasm]
   Genes: MMJEMHGJ_03815 or MMJEMHGJ_03126 or MMJEMHGJ_02688 or MMJEMHGJ_01815

20. (S)-Propane-1,2-diol transport via diffusion (extracellular to periplasm) (12PPDStex)
   (S)-propane-1,2-diol [extracellular space] <=> (S)-propane-1,2-diol [periplasm]
   Genes: MMJEMHGJ_03815 or MMJEMHGJ_03126 or MMJEMHGJ_02688 or MMJEMHGJ_01815

21. 2-dehydro-3-deoxy-D-gluconate transport via diffusion (extracellular to periplasm) (DDGLCNtex)
   2-dehydro-3-deoxy-D-gluconate [extracellular space] <=> 2-dehydro-3-deoxy-D-gluconate [periplasm]
   Genes: MMJEMHGJ_03815 or MMJEMHGJ_03126 or MMJEMHGJ_02688 or MMJEMHGJ_01815

22. D-galacturonate transport via diffusion (extracellular to periplasm) (GALURtex)
   aldehydo-D-galacturonate [extracellular space] <=> aldehydo-D-galacturonate [periplasm]
   Genes: MMJEMHGJ_03815 or MMJEMHGJ_03126 or MMJEMHGJ_02688 or MMJEMHGJ_01815

23. D-galactose transport via diffusion (extracellular to periplasm) (GALtex)
   alpha-D-galactose [extracellular space] <=> alpha-D-galactose [periplasm]
   Genes: MMJEMHGJ_03815 or MMJEMHGJ_03126 or MMJEMHGJ_02688 or MMJEMHGJ_01815

24. D-galactarte transport via diffusion (extracellular to periplasm) (GALCTtex)
   galactarate(2-) [extracellular space] <=> galactarate(2-) [periplasm]
   Genes: MMJEMHGJ_03815 or MMJEMHGJ_03126 or MMJEMHGJ_02688 or MMJEMHGJ_01815

25. D-galactonate transport via diffusion (extracellular to periplasm) (GALCTNtex)
   D-galactonate [extracellular space] <=> D-galactonate [periplasm]
   Genes: MMJEMHGJ_03815 or MMJEMHGJ_03126 or MMJEMHGJ_02688 or MMJEMHGJ_01815

26. Galactitol transport via diffusion (extracellular to periplasm) (GALTtex)
   galactitol [extracellular space] <=> galactitol [periplasm]
   Genes: MMJEMHGJ_03815 or MMJEMHGJ_03126 or MMJEMHGJ_02688 or MMJEMHGJ_01815

27. D-glucosamine transport via diffusion (extracellular to periplasm) (GAMtex)
   2-ammonio-2-deoxy-D-glucopyranose [extracellular space] <=> 2-ammonio-2-deoxy-D-glucopyranose [periplasm]
   Genes: MMJEMHGJ_03815 or MMJEMHGJ_03126 or MMJEMHGJ_02688 or MMJEMHGJ_01815

28. gamma-butyrobetaine transport via diffusion (extracellular to periplasm) (GBBTNtex)
   4-(trimethylammonio)butanoate [extracellular space] <=> 4-(trimethylammonio)butanoate [periplasm]
   Genes: MMJEMHGJ_03815 or MMJEMHGJ_03126 or MMJEMHGJ_02688 or MMJEMHGJ_01815

29. Indole transport via diffusion (extracellular to periplasm) (INDOLEtex)
   3H-indole [extracellular space] <=> 3H-indole [periplasm]
   Genes: MMJEMHGJ_03815 or MMJEMHGJ_03126 or MMJEMHGJ_02688 or MMJEMHGJ_01815

30. L-lactate transport via diffusion (extracellular to periplasm) (L_LACtex)
   (S)-lactate [extracellular space] <=> (S)-lactate [periplasm]
   Genes: MMJEMHGJ_03126 or MMJEMHGJ_02688 or MMJEMHGJ_01815 or MMJEMHGJ_03815

31. L-histidine transport via diffusion (extracellular to periplasm) (HIStex)
   L-histidine zwitterion [extracellular space] <=> L-histidine zwitterion [periplasm]
   Genes: MMJEMHGJ_03815 or MMJEMHGJ_03126 or MMJEMHGJ_02688 or MMJEMHGJ_01815

32. Hexanoate transport via diffusion (extracellular to periplasm) (HXAtex)
   hexanoate [extracellular space] <=> hexanoate [periplasm]
   Genes: MMJEMHGJ_03815 or MMJEMHGJ_03126 or MMJEMHGJ_02688 or MMJEMHGJ_01815

33. Hypoxanthine transport via diffusion (extracellular to periplasm) (HYXNtex)
   hypoxanthine [extracellular space] <=> hypoxanthine [periplasm]
   Genes: MMJEMHGJ_01815 or MMJEMHGJ_03815 or MMJEMHGJ_03126 or MMJEMHGJ_02688

34. L-idonate transport via diffusion (extracellular to periplasm) (IDONtex)
   L-idonate [extracellular space] <=> L-idonate [periplasm]
   Genes: MMJEMHGJ_03815 or MMJEMHGJ_03126 or MMJEMHGJ_02688 or MMJEMHGJ_01815

35. L-isoleucine transport via diffusion (extracellular to periplasm) (ILEtex)
   L-isoleucine zwitterion [extracellular space] <=> L-isoleucine zwitterion [periplasm]
   Genes: MMJEMHGJ_03815 or MMJEMHGJ_03126 or MMJEMHGJ_02688 or MMJEMHGJ_01815

36. inositol transport via diffusion (extracellular to periplasm) (INSTtex)
   myo-inositol [extracellular space] <=> myo-inositol [periplasm]
   Genes: MMJEMHGJ_03815 or MMJEMHGJ_03126 or MMJEMHGJ_02688 or MMJEMHGJ_01815

37. potassium transport via diffusion (extracellular to periplasm) (Ktex)
   potassium(1+) [extracellular space] <=> potassium(1+) [periplasm]
   Genes: MMJEMHGJ_03815 or MMJEMHGJ_03126 or MMJEMHGJ_02688 or MMJEMHGJ_01815

38. D-glucarate transport via diffusion (extracellular to periplasm) (GLCRtex)
   D-glucarate(2-) [extracellular space] <=> D-glucarate(2-) [periplasm]
   Genes: MMJEMHGJ_03815 or MMJEMHGJ_03126 or MMJEMHGJ_02688 or MMJEMHGJ_01815

39. D-gluconate transport via diffusion (extracellular to periplasm) (GLCNtex)
   D-gluconate [extracellular space] <=> D-gluconate [periplasm]
   Genes: MMJEMHGJ_03815 or MMJEMHGJ_03126 or MMJEMHGJ_02688 or MMJEMHGJ_01815

40. D-glucuronat transport via diffusion (extracellular to periplasm) (GLCURtex)
   D-glucopyranuronate [extracellular space] <=> D-glucopyranuronate [periplasm]
   Genes: MMJEMHGJ_03815 or MMJEMHGJ_03126 or MMJEMHGJ_02688 or MMJEMHGJ_01815

41. L-glutamine transport via diffusion (extracellular to periplasm) (GLNtex)
   L-glutamine [extracellular space] <=> L-glutamine [periplasm]
   Genes: MMJEMHGJ_03126 or MMJEMHGJ_02688 or MMJEMHGJ_01815 or MMJEMHGJ_03815

42. oxygen transport via diffusion (extracellular to periplasm) (O2tex)
   dioxygen [extracellular space] <=> dioxygen [periplasm]
   Genes: MMJEMHGJ_03815 or MMJEMHGJ_03126 or MMJEMHGJ_02688 or MMJEMHGJ_01815

43. Octanoate transport via diffusion (extracellular to periplasm) (OCTAtex)
   octanoate [extracellular space] <=> octanoate [periplasm]
   Genes: MMJEMHGJ_03815 or MMJEMHGJ_03126 or MMJEMHGJ_02688 or MMJEMHGJ_01815

44. D-lactate transport via diffusion (extracellular to periplasm) (D_LACtex)
   (R)-lactate [extracellular space] <=> (R)-lactate [periplasm]
   Genes: MMJEMHGJ_03815 or MMJEMHGJ_03126 or MMJEMHGJ_02688 or MMJEMHGJ_01815

45. ornithine transport via diffusion (extracellular to periplasm) (ORNtex)
   L-ornithinium(1+) [extracellular space] <=> L-ornithinium(1+) [periplasm]
   Genes: MMJEMHGJ_03815 or MMJEMHGJ_03126 or MMJEMHGJ_02688 or MMJEMHGJ_01815

46. fructoselysine transporter via diffusion (extracellular) (FRULYStex)
   fructosyllysine(1+) [extracellular space] <=> fructosyllysine(1+) [periplasm]
   Genes: MMJEMHGJ_03815 or MMJEMHGJ_03126 or MMJEMHGJ_02688 or MMJEMHGJ_01815

47. L-aspartate transport via diffusion (extracellular to periplasm) (ASPtex)
   L-aspartate(1-) [extracellular space] <=> L-aspartate(1-) [periplasm]
   Genes: MMJEMHGJ_03815 or MMJEMHGJ_03126 or MMJEMHGJ_02688 or MMJEMHGJ_01815

48. L-phenylalanine transport via diffusion (extracellular to periplasm) (PHEtex)
   L-phenylalanine zwitterion [extracellular space] <=> L-phenylalanine zwitterion [periplasm]
   Genes: MMJEMHGJ_03815 or MMJEMHGJ_03126 or MMJEMHGJ_02688 or MMJEMHGJ_01815

49. phosphate transport via diffusion (extracellular to periplasm) (PItex)
   hydrogenphosphate [extracellular space] <=> hydrogenphosphate [periplasm]
   Genes: MMJEMHGJ_03815 or MMJEMHGJ_03126 or MMJEMHGJ_02688 or MMJEMHGJ_01815

50. L-rhamnose transport via diffusion (extracellular to periplasm) (RMNtex)
   L-rhamnopyranose [extracellular space] <=> L-rhamnopyranose [periplasm]
   Genes: MMJEMHGJ_03815 or MMJEMHGJ_01815 or MMJEMHGJ_03126 or MMJEMHGJ_02688

51. Lactose transport via diffusion (extracellular to periplasm) (LCTStex)
   lactose [extracellular space] <=> lactose [periplasm]
   Genes: MMJEMHGJ_03815 or MMJEMHGJ_03126 or MMJEMHGJ_02688 or MMJEMHGJ_01815

52. L-leucine transport via diffusion (extracellular to periplasm) (LEUtex)
   L-leucine zwitterion [extracellular space] <=> L-leucine zwitterion [periplasm]
   Genes: MMJEMHGJ_03815 or MMJEMHGJ_03126 or MMJEMHGJ_02688 or MMJEMHGJ_01815

53. L-lysine transport via diffusion (extracellular to periplasm) (LYStex)
   L-lysinium(1+) [extracellular space] <=> L-lysinium(1+) [periplasm]
   Genes: MMJEMHGJ_03815 or MMJEMHGJ_03126 or MMJEMHGJ_02688 or MMJEMHGJ_01815

54. L-Lyxose transport via diffusion (extracellular to periplasm) (LYXtex)
   L-lyxopyranose [extracellular space] <=> L-lyxopyranose [periplasm]
   Genes: MMJEMHGJ_03815 or MMJEMHGJ_03126 or MMJEMHGJ_02688 or MMJEMHGJ_01815

55. D-mannose transport via diffusion (extracellular to periplasm) (MANtex)
   D-mannopyranose [extracellular space] <=> D-mannopyranose [periplasm]
   Genes: MMJEMHGJ_03815 or MMJEMHGJ_03126 or MMJEMHGJ_02688 or MMJEMHGJ_01815

56. Mannose 6-phosphate transport via diffusion (extracellular to periplasm) (MAN6Ptex)
   alpha-D-mannose 6-phosphate(2-) [extracellular space] <=> alpha-D-mannose 6-phosphate(2-) [periplasm]
   Genes: MMJEMHGJ_01815 or MMJEMHGJ_03815 or MMJEMHGJ_03126 or MMJEMHGJ_02688

57. melibiose transport via diffusion (extracellular to periplasm) (MELIBtex)
   melibiose [extracellular space] <=> melibiose [periplasm]
   Genes: MMJEMHGJ_03815 or MMJEMHGJ_03126 or MMJEMHGJ_02688 or MMJEMHGJ_01815

58. Dimethyl sulfoxide transport via diffusion (extracellular to periplasm) (DMSOtex)
   dimethyl sulfoxide [extracellular space] <=> dimethyl sulfoxide [periplasm]
   Genes: MMJEMHGJ_03815 or MMJEMHGJ_03126 or MMJEMHGJ_02688 or MMJEMHGJ_01815

59. D-fructose transport via diffusion (extracellular to periplasm) (FRUtex)
   beta-D-fructofuranose [extracellular space] <=> beta-D-fructofuranose [periplasm]
   Genes: MMJEMHGJ_03815 or MMJEMHGJ_03126 or MMJEMHGJ_02688 or MMJEMHGJ_01815

60. L-fucose transport via diffusion (extracellular to periplasm) (FUCtex)
   alpha-L-fucose [extracellular space] <=> alpha-L-fucose [periplasm]
   Genes: MMJEMHGJ_03815 or MMJEMHGJ_03126 or MMJEMHGJ_02688 or MMJEMHGJ_01815

61. Fumarate transport via diffusion (extracellular to periplasm) (FUMtex)
   fumarate(2-) [extracellular space] <=> fumarate(2-) [periplasm]
   Genes: MMJEMHGJ_03815 or MMJEMHGJ_03126 or MMJEMHGJ_02688 or MMJEMHGJ_01815

62. iron (II) transport via diffusion (extracellular to periplasm) (FE2tex)
   iron(2+) [extracellular space] <=> iron(2+) [periplasm]
   Genes: MMJEMHGJ_02688 or MMJEMHGJ_01815 or MMJEMHGJ_03815 or MMJEMHGJ_03126

63. NMN transport via diffusion (extracellular to periplasm) (NMNtex)
   NMN(-) [extracellular space] <=> NMN(-) [periplasm]
   Genes: MMJEMHGJ_03815 or MMJEMHGJ_03126 or MMJEMHGJ_02688 or MMJEMHGJ_01815

64. nitrite transport via diffusion (extracellular to periplasm) (NO2tex)
   nitrite [extracellular space] <=> nitrite [periplasm]
   Genes: MMJEMHGJ_03815 or MMJEMHGJ_03126 or MMJEMHGJ_02688 or MMJEMHGJ_01815

65. 23cAMP transport via diffusion (extracellular to periplasm) (23CAMPtex)
   2',3'-cyclic AMP(1-) [extracellular space] <=> 2',3'-cyclic AMP(1-) [periplasm]
   Genes: MMJEMHGJ_03815 or MMJEMHGJ_03126 or MMJEMHGJ_02688 or MMJEMHGJ_01815

66. 23cCMP transport via diffusion (extracellular to periplasm) (23CCMPtex)
   2',3'-cyclic CMP(1-) [extracellular space] <=> 2',3'-cyclic CMP(1-) [periplasm]
   Genes: MMJEMHGJ_03815 or MMJEMHGJ_03126 or MMJEMHGJ_02688 or MMJEMHGJ_01815

67. 23cUMP transport via diffusion (extracellular to periplasm) (23CUMPtex)
   2',3'-cyclic UMP(1-) [extracellular space] <=> 2',3'-cyclic UMP(1-) [periplasm]
   Genes: MMJEMHGJ_03815 or MMJEMHGJ_03126 or MMJEMHGJ_02688 or MMJEMHGJ_01815

68. 23cGMP transport via diffusion (extracellular to periplasm) (23CGMPtex)
   2',3'-cyclic GMP(1-) [extracellular space] <=> 2',3'-cyclic GMP(1-) [periplasm]
   Genes: MMJEMHGJ_03815 or MMJEMHGJ_03126 or MMJEMHGJ_02688 or MMJEMHGJ_01815

69. 3AMP transport via diffusion (extracellular to periplasm) (3AMPtex)
   3'-AMP(2-) [extracellular space] <=> 3'-AMP(2-) [periplasm]
   Genes: MMJEMHGJ_03815 or MMJEMHGJ_03126 or MMJEMHGJ_02688 or MMJEMHGJ_01815

70. 3CMP transport via diffusion (extracellular to periplasm) (3CMPtex)
   3'-CMP(2-) [extracellular space] <=> 3'-CMP(2-) [periplasm]
   Genes: MMJEMHGJ_03815 or MMJEMHGJ_03126 or MMJEMHGJ_02688 or MMJEMHGJ_01815

71. GDP transport via diffusion (extracellular to periplasm) (GDPtex)
   GDP(3-) [extracellular space] <=> GDP(3-) [periplasm]
   Genes: MMJEMHGJ_03126 or MMJEMHGJ_02688 or MMJEMHGJ_01815 or MMJEMHGJ_03815

72. Trimethylamine transport via diffusion (extracellular to periplasm) (TMAtex)
   trimethylammonium [extracellular space] <=> trimethylammonium [periplasm]
   Genes: MMJEMHGJ_03815 or MMJEMHGJ_03126 or MMJEMHGJ_02688 or MMJEMHGJ_01815

73. Trimethylamine N-oxide transport via diffusion (extracellular to periplasm) (TMAOtex)
   trimethylamine N-oxide [extracellular space] <=> trimethylamine N-oxide [periplasm]
   Genes: MMJEMHGJ_03815 or MMJEMHGJ_03126 or MMJEMHGJ_02688 or MMJEMHGJ_01815

74. trehalose transport via diffusion (extracellular to periplasm) (TREtex)
   alpha,alpha-trehalose [extracellular space] <=> alpha,alpha-trehalose [periplasm]
   Genes: MMJEMHGJ_03815 or MMJEMHGJ_03126 or MMJEMHGJ_02688 or MMJEMHGJ_01815

75. L-tryptophan transport via diffusion (extracellular to periplasm) (TRPtex)
   L-tryptophan zwitterion [extracellular space] <=> L-tryptophan zwitterion [periplasm]
   Genes: MMJEMHGJ_03815 or MMJEMHGJ_03126 or MMJEMHGJ_02688 or MMJEMHGJ_01815

76. Pantothenate transport via diffusion (extracellular to periplasm) (PNTOtex)
   (R)-pantothenate [extracellular space] <=> (R)-pantothenate [periplasm]
   Genes: MMJEMHGJ_03815 or MMJEMHGJ_03126 or MMJEMHGJ_02688 or MMJEMHGJ_01815

77. Thiosulfate transport via diffusion (extracellular to periplasm) (__Ecoli_panGEMs__TSULtex)
   Thiosulfate [extracellular space] <=> Thiosulfate [periplasm]
   Genes: MMJEMHGJ_03815 or MMJEMHGJ_03126 or MMJEMHGJ_02688 or MMJEMHGJ_01815

78. L-tyrosine transport via diffusion (extracellular to periplasm) (TYRtex)
   L-tyrosine [extracellular space] <=> L-tyrosine [periplasm]
   Genes: MMJEMHGJ_03815 or MMJEMHGJ_03126 or MMJEMHGJ_02688 or MMJEMHGJ_01815

79. uracil transport via diffusion (extracellular to periplasm) (URAtex)
   uracil [extracellular space] <=> uracil [periplasm]
   Genes: MMJEMHGJ_03815 or MMJEMHGJ_03126 or MMJEMHGJ_02688 or MMJEMHGJ_01815

80. Urea transport via diffusion (extracellular to periplasm) (UREAtex)
   carbamimidic acid [extracellular space] <=> carbamimidic acid [periplasm]
   Genes: MMJEMHGJ_03815 or MMJEMHGJ_03126 or MMJEMHGJ_02688 or MMJEMHGJ_01815

81. ethanesulfonate transport via diffusion (extracellular to periplasm) (ETHSO3tex)
   ethanesulfonate [extracellular space] <=> ethanesulfonate [periplasm]
   Genes: MMJEMHGJ_03815 or MMJEMHGJ_03126 or MMJEMHGJ_02688 or MMJEMHGJ_01815

82. butanesulfonate transport via diffusion (extracellular to periplasm) (BUTSO3tex)
   butane-1-sulfonate [extracellular space] <=> butane-1-sulfonate [periplasm]
   Genes: MMJEMHGJ_03815 or MMJEMHGJ_03126 or MMJEMHGJ_02688 or MMJEMHGJ_01815

83. lipoate transport via diffusion (extracellular to periplasm) (LIPOtex)
   (R)-lipoic acid [extracellular space] <=> (R)-lipoic acid [periplasm]
   Genes: MMJEMHGJ_02688 or MMJEMHGJ_01815 or MMJEMHGJ_03126 or MMJEMHGJ_03815

84. L-valine transport via diffusion (extracellular to periplasm) (VALtex)
   L-valine zwitterion [extracellular space] <=> L-valine zwitterion [periplasm]
   Genes: MMJEMHGJ_03815 or MMJEMHGJ_03126 or MMJEMHGJ_02688 or MMJEMHGJ_01815

85. xanthine transport via diffusion (extracellular to periplasm) (XANtex)
   7H-xanthine [extracellular space] <=> 7H-xanthine [periplasm]
   Genes: MMJEMHGJ_03815 or MMJEMHGJ_03126 or MMJEMHGJ_02688 or MMJEMHGJ_01815

86. D-xylose transport via diffusion (extracellular to periplasm) (XYLtex)
   D-xylopyranose [extracellular space] <=> D-xylopyranose [periplasm]
   Genes: MMJEMHGJ_03815 or MMJEMHGJ_03126 or MMJEMHGJ_02688 or MMJEMHGJ_01815

87. 3-phenylpropionate transport via diffusion (extracellular to periplasm) (PPPNtex)
   3-phenylpropionate [extracellular space] <=> 3-phenylpropionate [periplasm]
   Genes: MMJEMHGJ_03815 or MMJEMHGJ_03126 or MMJEMHGJ_02688 or MMJEMHGJ_01815

88. 4-aminobutyrate transport via diffusion (extracellular to periplasm) (ABUTtex)
   gamma-aminobutyric acid [extracellular space] <=> gamma-aminobutyric acid [periplasm]
   Genes: MMJEMHGJ_03815 or MMJEMHGJ_03126 or MMJEMHGJ_02688 or MMJEMHGJ_01815

89. Phosphonate transport via diffusion (extracellular to periplasm) (PPTtex)
   hydrogenphosphite [extracellular space] <=> hydrogenphosphite [periplasm]
   Genes: MMJEMHGJ_03815 or MMJEMHGJ_03126 or MMJEMHGJ_02688 or MMJEMHGJ_01815

90. beta D-galactose transport via diffusion (extracellular to periplasm) (GALBDtex)
   beta-D-galactose [extracellular space] <=> beta-D-galactose [periplasm]
   Genes: MMJEMHGJ_01815 or MMJEMHGJ_03815 or MMJEMHGJ_03126 or MMJEMHGJ_02688

91. putrescine transport via diffusion (extracellular to periplasm) (PTRCtex)
   1,4-butanediammonium [extracellular space] <=> 1,4-butanediammonium [periplasm]
   Genes: MMJEMHGJ_03815 or MMJEMHGJ_03126 or MMJEMHGJ_02688 or MMJEMHGJ_01815

92. pyruvate transport via diffusion (extracellular to periplasm) (PYRtex)
   pyruvate [extracellular space] <=> pyruvate [periplasm]
   Genes: MMJEMHGJ_03815 or MMJEMHGJ_03126 or MMJEMHGJ_02688 or MMJEMHGJ_01815

93. sulfoaceate transport via diffusion (extracellular to periplasm) (SULFACtex)
   sulfonatoacetate [extracellular space] <=> sulfonatoacetate [periplasm]
   Genes: MMJEMHGJ_02688 or MMJEMHGJ_01815 or MMJEMHGJ_03815 or MMJEMHGJ_03126

94. D-serine transport via diffusion (extracellular to periplasm) (DSERtex)
   D-serine [extracellular space] <=> D-serine [periplasm]
   Genes: MMJEMHGJ_03815 or MMJEMHGJ_03126 or MMJEMHGJ_02688 or MMJEMHGJ_01815

95. L-serine transport via diffusion (extracellular to periplasm) (SERtex)
   L-serine [extracellular space] <=> L-serine [periplasm]
   Genes: MMJEMHGJ_03815 or MMJEMHGJ_03126 or MMJEMHGJ_02688 or MMJEMHGJ_01815

96. nitric oxide transport via diffusion (extracellular to periplasm) (NOtex)
   nitric oxide [extracellular space] <=> nitric oxide [periplasm]
   Genes: MMJEMHGJ_03815 or MMJEMHGJ_03126 or MMJEMHGJ_02688 or MMJEMHGJ_01815

97. nitrious oxide transport via diffusion (extracellular to periplasm) (N2Otex)
   dinitrogen oxide [extracellular space] <=> dinitrogen oxide [periplasm]
   Genes: MMJEMHGJ_03815 or MMJEMHGJ_03126 or MMJEMHGJ_02688 or MMJEMHGJ_01815

98. phenethylamine transport via diffusion (extracellular to periplasm) (PEAMNtex)
   2-phenylethanaminium [extracellular space] <=> 2-phenylethanaminium [periplasm]
   Genes: MMJEMHGJ_03815 or MMJEMHGJ_03126 or MMJEMHGJ_02688 or MMJEMHGJ_01815

99. phenethylacetaldehyde transport via diffusion (extracellular to periplasm) (PACALDtex)
   phenylacetaldehyde [extracellular space] <=> phenylacetaldehyde [periplasm]
   Genes: MMJEMHGJ_03815 or MMJEMHGJ_03126 or MMJEMHGJ_02688 or MMJEMHGJ_01815

100. N-acetyl-D-galactosamine 1-phosphate transport via diffusion (extracellular to periplasm) (ACGAL1Ptex)
   N-acetyl-alpha-D-galactosamine 1-phosphate(2-) [extracellular space] <=> N-acetyl-alpha-D-galactosamine 1-phosphate(2-) [periplasm]
   Genes: MMJEMHGJ_03815 or MMJEMHGJ_03126 or MMJEMHGJ_02688 or MMJEMHGJ_01815

101. N-acetyl-D-galactosamine transport via diffusion (extracellular to periplasm) (ACGALtex)
   N-acetyl-alpha-D-galactosamine [extracellular space] <=> N-acetyl-alpha-D-galactosamine [periplasm]
   Genes: MMJEMHGJ_03815 or MMJEMHGJ_03126 or MMJEMHGJ_02688 or MMJEMHGJ_01815

102. D-glucuronate 1-phosphate transport via diffusion (extracellular to periplasm) (GLCUR1Ptex)
   1-phosphonato-alpha-D-glucuronate(3-) [extracellular space] <=> 1-phosphonato-alpha-D-glucuronate(3-) [periplasm]
   Genes: MMJEMHGJ_03815 or MMJEMHGJ_03126 or MMJEMHGJ_02688 or MMJEMHGJ_01815

103. UDP-D-glucuronate transport via diffusion (extracellular to periplasm) (UDPGLCURtex)
   UDP-alpha-D-glucuronate(3-) [extracellular space] <=> UDP-alpha-D-glucuronate(3-) [periplasm]
   Genes: MMJEMHGJ_03815 or MMJEMHGJ_03126 or MMJEMHGJ_02688 or MMJEMHGJ_01815

104. isethionate transport via diffusion (extracellular to periplasm) (ISETACtex)
   isethionate [extracellular space] <=> isethionate [periplasm]
   Genes: MMJEMHGJ_03815 or MMJEMHGJ_03126 or MMJEMHGJ_02688 or MMJEMHGJ_01815

105. UDPglucose transport via diffusion (extracellular to periplasm) (UDPGtex)
   UDP-alpha-D-glucose(2-) [extracellular space] <=> UDP-alpha-D-glucose(2-) [periplasm]
   Genes: MMJEMHGJ_03815 or MMJEMHGJ_03126 or MMJEMHGJ_02688 or MMJEMHGJ_01815

106. UDPgalactose transport via diffusion (extracellular to periplasm) (UDPGALtex)
   UDP-alpha-D-galactose(2-) [extracellular space] <=> UDP-alpha-D-galactose(2-) [periplasm]
   Genes: MMJEMHGJ_03126 or MMJEMHGJ_02688 or MMJEMHGJ_01815 or MMJEMHGJ_03815

107. N-acetyl-D-glucosamine 1-phosphate transport via diffusion (extracellular to periplasm) (ACGAM1Ptex)
   N-acetyl-alpha-D-glucosamine 1-phosphate(2-) [extracellular space] <=> N-acetyl-alpha-D-glucosamine 1-phosphate(2-) [periplasm]
   Genes: MMJEMHGJ_03815 or MMJEMHGJ_03126 or MMJEMHGJ_02688 or MMJEMHGJ_01815

108. UDP-N-acetyl-D-glucosamine transport via diffusion (extracellular to periplasm) (UACGAMtex)
   UDP-N-acetyl-alpha-D-glucosamine(2-) [extracellular space] <=> UDP-N-acetyl-alpha-D-glucosamine(2-) [periplasm]
   Genes: MMJEMHGJ_03815 or MMJEMHGJ_03126 or MMJEMHGJ_02688 or MMJEMHGJ_01815

109. UDP-N-acetyl-D-galactosamine transport via diffusion (extracellular to periplasm) (UDPACGALtex)
   UDP-N-acetyl-alpha-D-galactosamine(2-) [extracellular space] <=> UDP-N-acetyl-alpha-D-galactosamine(2-) [periplasm]
   Genes: MMJEMHGJ_03815 or MMJEMHGJ_03126 or MMJEMHGJ_02688 or MMJEMHGJ_01815

110. Cyanide transport via diffusion (extracellular to periplasm) (CYANtex)
   hydrogen cyanide [extracellular space] <=> hydrogen cyanide [periplasm]
   Genes: MMJEMHGJ_03815 or MMJEMHGJ_03126 or MMJEMHGJ_02688 or MMJEMHGJ_01815

111. sulfite transport via diffusion (extracellular to periplasm) (SO3tex)
   sulfite [extracellular space] <=> sulfite [periplasm]
   Genes: MMJEMHGJ_03815 or MMJEMHGJ_03126 or MMJEMHGJ_02688 or MMJEMHGJ_01815

112. Thiocyanate transport via diffusion (extracellular to periplasm) (TCYNTtex)
   thiocyanate [extracellular space] <=> thiocyanate [periplasm]
   Genes: MMJEMHGJ_03815 or MMJEMHGJ_03126 or MMJEMHGJ_02688 or MMJEMHGJ_01815

113. L-methionine S-oxide diffusion (extracellular) (METSOX1tex)
   L-methionine (S)-S-oxide [extracellular space] <=> L-methionine (S)-S-oxide [periplasm]
   Genes: MMJEMHGJ_03815 or MMJEMHGJ_03126 or MMJEMHGJ_02688 or MMJEMHGJ_01815

114. L-methionine R-oxide diffusion (extracellular) (METSOX2tex)
   L-methionine (R)-S-oxide [extracellular space] <=> L-methionine (R)-S-oxide [periplasm]
   Genes: MMJEMHGJ_03815 or MMJEMHGJ_03126 or MMJEMHGJ_02688 or MMJEMHGJ_01815

115. 3UMP transport via diffusion (extracellular to periplasm) (3UMPtex)
   3'-UMP(2-) [extracellular space] <=> 3'-UMP(2-) [periplasm]
   Genes: MMJEMHGJ_03815 or MMJEMHGJ_03126 or MMJEMHGJ_02688 or MMJEMHGJ_01815

116. methanesulfonate transport via diffusion (extracellular to periplasm) (MSO3tex)
   methanesulfonate [extracellular space] <=> methanesulfonate [periplasm]
   Genes: MMJEMHGJ_03815 or MMJEMHGJ_03126 or MMJEMHGJ_02688 or MMJEMHGJ_01815

117. 3GMP transport via diffusion (extracellular to periplasm) (3GMPtex)
   guanosine 3'-monophosphate(2-) [extracellular space] <=> guanosine 3'-monophosphate(2-) [periplasm]
   Genes: MMJEMHGJ_03815 or MMJEMHGJ_03126 or MMJEMHGJ_02688 or MMJEMHGJ_01815

118. sulfate transport via diffusion (extracellular to periplasm) (SO4tex)
   sulfate [extracellular space] <=> sulfate [periplasm]
   Genes: MMJEMHGJ_03815 or MMJEMHGJ_03126 or MMJEMHGJ_02688 or MMJEMHGJ_01815

119. dopamine transport via diffusion (extracellular to periplasm) (DOPAtex)
   dopaminium(1+) [extracellular space] <=> dopaminium(1+) [periplasm]
   Genes: MMJEMHGJ_03815 or MMJEMHGJ_03126 or MMJEMHGJ_02688 or MMJEMHGJ_01815

120. 4-hydroxyphenylacetaldehyde transport via diffusion (extracellular to periplasm) (4HOXPACDtex)
   (4-hydroxyphenyl)acetaldehyde [extracellular space] <=> (4-hydroxyphenyl)acetaldehyde [periplasm]
   Genes: MMJEMHGJ_03815 or MMJEMHGJ_03126 or MMJEMHGJ_02688 or MMJEMHGJ_01815

121. spermidine transport via diffusion (extracellular to periplasm) (SPMDtex)
   spermidine(3+) [extracellular space] <=> spermidine(3+) [periplasm]
   Genes: MMJEMHGJ_01815 or MMJEMHGJ_03815 or MMJEMHGJ_03126 or MMJEMHGJ_02688

122. ethanolamine transport via diffusion (extracellular) (ETHAtex)
   ethanolaminium(1+) [extracellular space] <=> ethanolaminium(1+) [periplasm]
   Genes: MMJEMHGJ_03815 or MMJEMHGJ_03126 or MMJEMHGJ_02688 or MMJEMHGJ_01815

123. glycerophosphserine transport via diffusion (extracellular to periplasm) (G3PStex)
   sn-glycero-3-phosphoserine(1-) [extracellular space] <=> sn-glycero-3-phosphoserine(1-) [periplasm]
   Genes: MMJEMHGJ_03815 or MMJEMHGJ_03126 or MMJEMHGJ_02688 or MMJEMHGJ_01815

124. succinate transport via diffusion (extracellular to periplasm) (SUCCtex)
   succinate(2-) [extracellular space] <=> succinate(2-) [periplasm]
   Genes: MMJEMHGJ_03815 or MMJEMHGJ_03126 or MMJEMHGJ_02688 or MMJEMHGJ_01815

125. sucrose transport transport via diffusion (extracellular to periplasm) (SUCRtex)
   sucrose [extracellular space] <=> sucrose [periplasm]
   Genes: MMJEMHGJ_03815 or MMJEMHGJ_03126 or MMJEMHGJ_02688 or MMJEMHGJ_01815

126. Glycerol-2-phosphate transport via diffusion (extracellular to periplasm) (GLYC2Ptex)
   glycerol 2-phosphate(2-) [extracellular space] <=> glycerol 2-phosphate(2-) [periplasm]
   Genes: MMJEMHGJ_03815 or MMJEMHGJ_03126 or MMJEMHGJ_02688 or MMJEMHGJ_01815

127. phospho-L-serine transport via diffusion (extracellular to periplasm) (PSERtex)
   O-phosphonato-L-serine(2-) [extracellular space] <=> O-phosphonato-L-serine(2-) [periplasm]
   Genes: MMJEMHGJ_03815 or MMJEMHGJ_03126 or MMJEMHGJ_02688 or MMJEMHGJ_01815

128. Tartrate transport via diffusion (extracellular to periplasm) (TARTRtex)
   L-tartrate(2-) [extracellular space] <=> L-tartrate(2-) [periplasm]
   Genes: MMJEMHGJ_03815 or MMJEMHGJ_03126 or MMJEMHGJ_02688 or MMJEMHGJ_01815

129. Ribose 5-phosphate transport via diffusion (extracellular to periplasm) (R5Ptex)
   D-ribofuranose 5-phosphate(2-) [extracellular space] <=> D-ribofuranose 5-phosphate(2-) [periplasm]
   Genes: MMJEMHGJ_03815 or MMJEMHGJ_03126 or MMJEMHGJ_02688 or MMJEMHGJ_01815

130. phospho-L-threonine transport via diffusion (extracellular to periplasm) (THRPtex)
   O-phosphonato-L-threonine(2-) [extracellular space] <=> O-phosphonato-L-threonine(2-) [periplasm]
   Genes: MMJEMHGJ_03815 or MMJEMHGJ_03126 or MMJEMHGJ_02688 or MMJEMHGJ_01815

131. phopho-L-tyrosine transport via diffusion (extracellular to periplasm) (TYRPtex)
   O(4)-phosphonatotyrosine(2-) [extracellular space] <=> O(4)-phosphonatotyrosine(2-) [periplasm]
   Genes: MMJEMHGJ_03815 or MMJEMHGJ_03126 or MMJEMHGJ_02688 or MMJEMHGJ_01815

132. taurine transport via diffusion (extracellular to periplasm) (TAURtex)
   taurine [extracellular space] <=> taurine [periplasm]
   Genes: MMJEMHGJ_03815 or MMJEMHGJ_03126 or MMJEMHGJ_02688 or MMJEMHGJ_01815

133. L-threonine transport via diffusion (extracellular to periplasm) (THRtex)
   L-threonine zwitterion [extracellular space] <=> L-threonine zwitterion [periplasm]
   Genes: MMJEMHGJ_03815 or MMJEMHGJ_03126 or MMJEMHGJ_02688 or MMJEMHGJ_01815

134. thymidine transport via diffusion (extracellular to periplasm) (THMDtex)
   thymidine [extracellular space] <=> thymidine [periplasm]
   Genes: MMJEMHGJ_03815 or MMJEMHGJ_03126 or MMJEMHGJ_02688 or MMJEMHGJ_01815

135. citrate transport via diffusion (extracellular to periplasm) (CITtex)
   citrate(3-) [extracellular space] <=> citrate(3-) [periplasm]
   Genes: MMJEMHGJ_03815 or MMJEMHGJ_03126 or MMJEMHGJ_02688 or MMJEMHGJ_01815

136. N-Acetyl-D-glucosamine transport via diffusion (extracellular to periplasm) (ACGAtex)
   N-acetyl-D-glucosamine [extracellular space] <=> N-acetyl-D-glucosamine [periplasm]
   Genes: MMJEMHGJ_03815 or MMJEMHGJ_03126 or MMJEMHGJ_02688 or MMJEMHGJ_01815

137. D-methionine transport via diffusion (extracellular to periplasm) (__Ecoli_panGEMs__METDtex)
   D-Methionine [extracellular space] <=> D-Methionine [periplasm]
   Genes: MMJEMHGJ_03815 or MMJEMHGJ_03126 or MMJEMHGJ_02688 or MMJEMHGJ_01815

138. L-methionine transport via diffusion (extracellular to periplasm) (METtex)
   L-methionine [extracellular space] <=> L-methionine [periplasm]
   Genes: MMJEMHGJ_03815 or MMJEMHGJ_03126 or MMJEMHGJ_02688 or MMJEMHGJ_01815